One subsystem of 2702.105 (emmamglass/bacterialvaginosis_interactions), a genome-scale metabolic model of Gardnerella vaginalis: 33 reactions and 6 genes.
The model file names no subsystems; reactions are grouped by the subsystem or pathway that their identifiers have in BiGG, VMH, KEGG or MetaCyc, so a group may be only a fragment of its pathway.
Identifiers like gvg:HMPREF0421_20805 are KEGG genes, often of other species, which seem to stand in for this genome's matching genes.

1. Acyl-Coenzyme A Ligase, EC 6.2.1.3
   Palmitate + ATP + CoA → Palmitoyl-CoA + PPi + AMP + H+  (cytosol)
   Genes: gvg:HMPREF0421_20805 or gvh:HMPREF9231_0834 or gvg:HMPREF0421_20952

2. ACCOACr, EC 6.4.1.2
   ATP + Acetyl-CoA + H2CO3 → Malonyl-CoA + ADP + Phosphate + H+  (cytosol)
   Genes: gvg:HMPREF0421_21230

3. FabD, EC 2.3.1.39, 2.3.1.85, 2.3.1.86
   H+ + Malonyl-CoA + ACP ⇌ CoA + Malonyl-acyl-carrierprotein-  (cytosol)
   Genes: gvg:HMPREF0421_21228

4. 3-oxoacyl-[acyl-carrier-protein] synthase, EC 2.3.1.179, 2.3.1.180, 2.3.1.41
   Myristoyl-ACP + Malonyl-acyl-carrierprotein- ⇌ CO2 + 3-oxohexadecanoyl-acp + ACP  (cytosol)
   Genes: gvg:HMPREF0421_21228

5. (3R)-3-Hydroxypalmitoyl-[acyl-carrier-protein]:NADP+ oxidoreductase, EC 1.1.1.100, 2.3.1.85, 2.3.1.86
   R-3-hydroxypalmitoyl-acyl-carrierprotein- + NADP + 2 H+ ⇌ 3-oxohexadecanoyl-acp + NADPH  (cytosol)
   Genes: gvh:HMPREF9231_0565 or gvg:HMPREF0421_21228

6. Acetoacetyl-[Acyl-Carrier Protein] Synthase, EC 2.3.1.179, 2.3.1.180, 2.3.1.41
   Acetyl-ACP + Malonyl-acyl-carrierprotein- ⇌ CO2 + Acetoacetyl-ACP + ACP  (cytosol)
   Genes: gvg:HMPREF0421_21228

7. (3R)-3-Hydroxybutanoyl-[acyl-carrier protein]:NADP+ oxidoreductase, EC 1.1.1.100, 2.3.1.85, 2.3.1.86
   (R)-3-Hydroxybutanoyl-[acyl-carrier protein] + NADP ⇌ Acetoacetyl-ACP + NADPH  (cytosol)
   Genes: gvh:HMPREF9231_0565 or gvg:HMPREF0421_21228

8. 3-Oxoacyl-[Acyl-Carrier-Protein] Synthase Homolog, EC 2.3.1.-, 2.3.1.179, 2.3.1.41
   hexadecanoyl-acp + H+ + Malonyl-acyl-carrierprotein- ⇌ 3-Oxostearoyl-[acp] + CO2 + ACP  (cytosol)
   Genes: gvg:HMPREF0421_21228

9. Beta-Ketoacyl-Acp Synthetase, EC 2.3.1.179, 2.3.1.180, 2.3.1.41
   Dodecanoyl-ACP + Malonyl-acyl-carrierprotein- ⇌ CO2 + 3-oxotetradecanoyl-acp + ACP  (cytosol)
   Genes: gvg:HMPREF0421_21228

10. 3-Oxo-Meristoyl-[Acyl-Carrier Protein] Reductase, EC 1.1.1.100, 2.3.1.85, 2.3.1.86
   HMA + NADP ⇌ 3-oxotetradecanoyl-acp + NADPH  (cytosol)
   Genes: gvh:HMPREF9231_0565 or gvg:HMPREF0421_21228

11. 3-oxo-dodecanoyl-[acyl-carrier protein] synthase, EC 2.3.1.179, 2.3.1.180, 2.3.1.41
   Decanoyl-ACP + Malonyl-acyl-carrierprotein- ⇌ CO2 + 3-oxododecanoyl-acp + ACP  (cytosol)
   Genes: gvg:HMPREF0421_21228

12. 3-Oxo-Dodecanoyl-[Acyl-Carrier Protein] Reductase, EC 1.1.1.100, 2.3.1.85, 2.3.1.86
   D-3-Hydroxydodecanoyl-[acp] + NADP ⇌ 3-oxododecanoyl-acp + NADPH  (cytosol)
   Genes: gvh:HMPREF9231_0565 or gvg:HMPREF0421_21228

13. 3-oxo-decanoyl-[acyl-carrier protein] synthase, EC 2.3.1.179, 2.3.1.180, 2.3.1.41
   Octanoyl-ACP + Malonyl-acyl-carrierprotein- ⇌ CO2 + 3-oxodecanoyl-acp + ACP  (cytosol)
   Genes: gvg:HMPREF0421_21228

14. (3R)-3-Hydroxydecanoyl-[acyl-carrier-protein]:NADP+ oxidoreductase, EC 1.1.1.100, 2.3.1.85, 2.3.1.86
   (R)-3-Hydroxydecanoyl-[acyl-carrier protein] + NADP ⇌ 3-oxodecanoyl-acp + NADPH + H+  (cytosol)
   Genes: gvh:HMPREF9231_0565 or gvg:HMPREF0421_21228

15. 3-oxoacyl-[acyl-carrier-protein] synthase III, beta-ketoacyl-ACP synthase III / 3-ketoacyl-acyl carrier protein synthase III (KAS III), EC 2.3.1.179, 2.3.1.180, 2.3.1.38
   Acetyl-CoA + ACP ⇌ CoA + Acetyl-ACP  (cytosol)
   Genes: gvg:HMPREF0421_21228

16. 3-oxo-hexanoyl-[acyl-carrier protein] synthase, EC 2.3.1.179, 2.3.1.180, 2.3.1.41
   Butyryl-ACP + Malonyl-acyl-carrierprotein- ⇌ CO2 + 3-Oxohexanoyl-[acp] + ACP  (cytosol)
   Genes: gvg:HMPREF0421_21228

17. 3-Hydroxyhexanoyl-[Acyl-Carrier Protein] Reductase, EC 1.1.1.100, 2.3.1.85, 2.3.1.86
   D-3-Hydroxyhexanoyl-[acp] + NADP ⇌ 3-Oxohexanoyl-[acp] + NADPH  (cytosol)
   Genes: gvh:HMPREF9231_0565 or gvg:HMPREF0421_21228

18. 3-oxo-octanoyl-[acyl-carrier protein] synthase, EC 2.3.1.179, 2.3.1.180, 2.3.1.41
   H+ + Hexanoyl-ACP + Malonyl-acyl-carrierprotein- ⇌ CO2 + 3-oxooctanoyl-acp + ACP  (cytosol)
   Genes: gvg:HMPREF0421_21228

19. (3R)-3-Hydroxyoctanoyl-[acyl-carrier-protein]:NADP+ oxidoreductase, EC 1.1.1.100, 2.3.1.85, 2.3.1.86
   (R)-3-Hydroxyoctanoyl-[acyl-carrier protein] + NADP ⇌ 3-oxooctanoyl-acp + NADPH + H+  (cytosol)
   Genes: gvh:HMPREF9231_0565 or gvg:HMPREF0421_21228

20. Trans Dodec-2-Enoyl-[Acp] Reductase, EC 1.3.1.9, 2.3.1.86
   Dodecanoyl-ACP + NAD ⇌ (2E)-Dodecenoyl-[acp] + NADH + 2 H+  (cytosol)
   Genes: gvg:HMPREF0421_21228

21. Fatty-Acid Synthase, EC 2.3.1.85, 2.3.1.86, 4.2.1.58
   D-3-Hydroxydodecanoyl-[acp] ⇌ H2O + (2E)-Dodecenoyl-[acp]  (cytosol)
   Genes: gvg:HMPREF0421_21228

22. 2enoyl-acp reductase (c10:0), EC 1.3.1.9, 2.3.1.86
   Decanoyl-ACP + NAD ⇌ (2E)-Decenoyl-[acp] + NADH + 2 H+  (cytosol)
   Genes: gvg:HMPREF0421_21228

23. Fatty-Acid Synthase, EC 2.3.1.85, 2.3.1.86, 4.2.1.58
   (R)-3-Hydroxydecanoyl-[acyl-carrier protein] ⇌ H2O + H+ + (2E)-Decenoyl-[acp]  (cytosol)
   Genes: gvg:HMPREF0421_21228

24. Fatty-Acid Synthase, EC 2.3.1.85, 2.3.1.86, 4.2.1.58
   (R)-3-Hydroxyoctanoyl-[acyl-carrier protein] ⇌ (2E)-Octenoyl-[acp] + H2O  (cytosol)
   Genes: gvg:HMPREF0421_21228

25. Trans Oct-2-Enoyl-[Acp] Reductase, EC 1.3.1.9, 2.3.1.86
   Octanoyl-ACP + NAD ⇌ NADH + H+ + (2E)-Octenoyl-[acp]  (cytosol)
   Genes: gvg:HMPREF0421_21228

26. Fatty-Acid Synthase, EC 2.3.1.85, 2.3.1.86, 4.2.1.59
   HMA ⇌ (2E)-Tetradecenoyl-[acp] + H2O  (cytosol)
   Genes: gvg:HMPREF0421_21228

27. C-acyltransferase(decarboxylating, oxoacyl- and enoyl-reducing), EC 1.3.1.9, 2.3.1.86
   NAD + Myristoyl-ACP ⇌ NADH + 2 H+ + (2E)-Tetradecenoyl-[acp]  (cytosol)
   Genes: gvg:HMPREF0421_21228

28. 2enoyl-acp reductase (c16:0), EC 1.3.1.9, 2.3.1.86
   NAD + hexadecanoyl-acp ⇌ (2E)-Hexadecenoyl-[acp] + NADH + H+  (cytosol)
   Genes: gvg:HMPREF0421_21228

29. Fatty-Acid Synthase, EC 2.3.1.85, 2.3.1.86, 4.2.1.61
   2 H+ + R-3-hydroxypalmitoyl-acyl-carrierprotein- ⇌ H2O + (2E)-Hexadecenoyl-[acp]  (cytosol)
   Genes: gvg:HMPREF0421_21228

30. Trans Hex-2-Enoyl-[Acp]-Reductase, EC 1.3.1.9, 2.3.1.86
   Hexanoyl-ACP + NAD ⇌ (2E)-Hexenoyl-[acp] + NADH + H+  (cytosol)
   Genes: gvg:HMPREF0421_21228

31. Fatty-Acid Synthase, EC 2.3.1.85, 2.3.1.86, 4.2.1.58
   D-3-Hydroxyhexanoyl-[acp] ⇌ H2O + (2E)-Hexenoyl-[acp]  (cytosol)
   Genes: gvg:HMPREF0421_21228

32. 2enoyl-acp reductase (c4:0), EC 1.3.1.9, 2.3.1.86
   Butyryl-ACP + NAD ⇌ But-2-enoyl-[acyl-carrier protein] + NADH + 2 H+  (cytosol)
   Genes: gvg:HMPREF0421_21228

33. Crotonoyl-[Acyl-Carrier-Protein] Hydratase, EC 4.2.1.58
   (R)-3-Hydroxybutanoyl-[acyl-carrier protein] ⇌ H2O + But-2-enoyl-[acyl-carrier protein]  (cytosol)
   Genes: gvg:HMPREF0421_21228

Genes: gvg:HMPREF0421_20805, gvh:HMPREF9231_0834, gvg:HMPREF0421_20952, gvg:HMPREF0421_21230, gvh:HMPREF9231_0565, gvg:HMPREF0421_21228

Subsystem: Fatty acid biosynthesis